A KEGG organism pathway
Organism: Stenotrophomonas sp. P2112 (Prokaryotes > Bacteria > other Gammaproteobacteria > Stenotrophomonas)
Derived from the reference map by orthology, which does not show that the pathway is active here.
Only part of this genome's gene assignments is listed here.

## Reaction sequence 1 (genes listed for only part of it)
Step 1: D-Glyceraldehyde 3-phosphate + Pyruvate <=> 1-Deoxy-D-xylulose 5-phosphate. Pyruvate + D-Glyceraldehyde 3-phosphate <=> 1-Deoxy-D-xylulose 5-phosphate + CO2 (R05636, EC 2.2.1.7). Catalysed by 1-deoxy-D-xylulose-5-phosphate synthase: dxs (ACEPA4_13745).
Step 2: 1-Deoxy-D-xylulose 5-phosphate => 2-C-Methyl-D-erythritol 4-phosphate. Reaction R05688.
Step 3: 2-C-Methyl-D-erythritol 4-phosphate => 4-(Cytidine 5'-diphospho)-2-C-methyl-D-erythritol. 2-C-Methyl-D-erythritol 4-phosphate + CTP <=> 4-(Cytidine 5'-diphospho)-2-C-methyl-D-erythritol + Diphosphate (R05633, EC 2.7.7.60). Catalysed by 2-C-methyl-D-erythritol 4-phosphate cytidylyltransferase: ispD (ACEPA4_07560).
Step 4: 4-(Cytidine 5'-diphospho)-2-C-methyl-D-erythritol => 2-Phospho-4-(cytidine 5'-diphospho)-2-C-methyl-D-erythritol. 4-(Cytidine 5'-diphospho)-2-C-methyl-D-erythritol + ATP <=> 2-Phospho-4-(cytidine 5'-diphospho)-2-C-methyl-D-erythritol + ADP (R05634, EC 2.7.1.148). Catalysed by 4-diphosphocytidyl-2-C-methyl-D-erythritol kinase: ispE (ACEPA4_03815).
Step 5: 2-Phospho-4-(cytidine 5'-diphospho)-2-C-methyl-D-erythritol => 2-C-Methyl-D-erythritol 2,4-cyclodiphosphate. 2-Phospho-4-(cytidine 5'-diphospho)-2-C-methyl-D-erythritol <=> 2-C-Methyl-D-erythritol 2,4-cyclodiphosphate + CMP (R05637, EC 4.6.1.12). Catalysed by 2-C-methyl-D-erythritol 2,4-cyclodiphosphate synthase: ispF (ACEPA4_07565).
Step 6: 2-C-Methyl-D-erythritol 2,4-cyclodiphosphate => 1-Hydroxy-2-methyl-2-butenyl 4-diphosphate. 2-C-Methyl-D-erythritol 2,4-cyclodiphosphate + 2 Reduced ferredoxin <=> 1-Hydroxy-2-methyl-2-butenyl 4-diphosphate + H2O + 2 Oxidized ferredoxin (R08689, EC 1.17.7.1). Catalysed by (E)-4-hydroxy-3-methylbut-2-enyl-diphosphate synthase: ispG (ACEPA4_07885). Alternatively: 1-Hydroxy-2-methyl-2-butenyl 4-diphosphate + H2O + Oxidized flavodoxin <=> 2-C-Methyl-D-erythritol 2,4-cyclodiphosphate + Reduced flavodoxin (R10859, EC 1.17.7.3). Catalysed by (E)-4-hydroxy-3-methylbut-2-enyl-diphosphate synthase: ispG.
Step 7: 1-Hydroxy-2-methyl-2-butenyl 4-diphosphate => Isopentenyl diphosphate. 1-Hydroxy-2-methyl-2-butenyl 4-diphosphate + 2 Reduced ferredoxin + 2 H+ <=> Isopentenyl diphosphate + 2 Oxidized ferredoxin + H2O (R05884, EC 1.17.7.4). Catalysed by 4-hydroxy-3-methylbut-2-en-1-yl diphosphate reductase: ispH (ACEPA4_05790).
Step 8: Isopentenyl diphosphate <=> Dimethylallyl diphosphate. Reaction R01123.

## Further reactions
  1-Hydroxy-2-methyl-2-butenyl 4-diphosphate => Dimethylallyl diphosphate. Dimethylallyl diphosphate + 2 Oxidized ferredoxin + H2O <=> 1-Hydroxy-2-methyl-2-butenyl 4-diphosphate + 2 Reduced ferredoxin + 2 H+ (R08210, EC 1.17.7.4). Catalysed by 4-hydroxy-3-methylbut-2-en-1-yl diphosphate reductase: ispH.
  trans,trans-Farnesyl diphosphate => di-trans,poly-cis-Undecaprenyl diphosphate. trans,trans-Farnesyl diphosphate + 8 Isopentenyl diphosphate <=> di-trans,poly-cis-Undecaprenyl diphosphate + 8 Diphosphate (R06447, EC 2.5.1.31). Catalysed by undecaprenyl diphosphate synthase: uppS (ACEPA4_06595).

Name of this pathway: Terpenoid backbone biosynthesis - Stenotrophomonas sp. P2112
KEGG pathway stez00900
Class: Metabolism > Metabolism of terpenoids and polyketides

Terpenoids, also known as isoprenoids, are a large class of natural products consisting of isoprene (C5) units. There are two biosynthetic pathways, the mevalonate pathway and the non-mevalonate pathway or the MEP/DOXP pathway, for the terpenoid building blocks: isopentenyl diphosphate (IPP) and dimethylallyl diphosphate (DMAPP). The action of prenyltransferases then generates higher-order building blocks: geranyl diphosphate (GPP), farsenyl diphosphate (FPP), and geranylgeranyl diphosphate (GGPP), which are the precursors of monoterpenoids (C10), sesquiterpenoids (C15), and diterpenoids (C20), respectively. Condensation of these building blocks gives rise to the precursors of sterols (C30) and carotenoids (C40). The MEP/DOXP pathway is absent in higher animals and fungi, but in green plants the MEP/DOXP and mevalonate pathways co-exist in separate cellular compartments. The MEP/DOXP pathway, operating in the plastids, is responsible for the formation of essential oil monoterpenes and linalyl acetate, some sesquiterpenes, diterpenes, and carotenoids and phytol. The mevalonate pathway, operating in the cytosol, gives rise to triterpenes, sterols, and most sesquiterpenes.
